# Folate biosynthesis - Actinobacillus pleuropneumoniae JL03 (serotype 3)
KEGG pathway apj00790
Organism: Actinobacillus pleuropneumoniae JL03 (serotype 3) (Prokaryotes > Bacteria > other Gammaproteobacteria > Actinobacillus)
Projected from a reference pathway through KEGG orthologs, so not all of it need apply to this organism.
Class: Metabolism > Metabolism of cofactors and vitamins

Tetrahydrofolate biosynthesis, GTP => THF (module M00126, complete in this genome)
Step 1: GTP => Formamidopyrimidine nucleoside triphosphate. GTP + H2O <=> Formamidopyrimidine nucleoside triphosphate (R00428, EC 3.5.4.16). Catalysed by GTP cyclohydrolase IA: folE (APJL_0915).
Step 2: Formamidopyrimidine nucleoside triphosphate => 2,5-Diaminopyrimidine nucleoside triphosphate. Formamidopyrimidine nucleoside triphosphate + H2O <=> 2,5-Diaminopyrimidine nucleoside triphosphate + Formate (R05046, EC 3.5.4.16). Catalysed by GTP cyclohydrolase IA: folE.
Step 3: 2,5-Diaminopyrimidine nucleoside triphosphate <=> 2,5-Diamino-6-(5'-triphosphoryl-3',4'-trihydroxy-2'-oxopentyl)-amino-4-oxopyrimidine (R05048, EC 3.5.4.16). Catalysed by GTP cyclohydrolase IA: folE.
Step 4: 2,5-Diamino-6-(5'-triphosphoryl-3',4'-trihydroxy-2'-oxopentyl)-amino-4-oxopyrimidine => 7,8-Dihydroneopterin 3'-triphosphate. 7,8-Dihydroneopterin 3'-triphosphate + H2O <=> 2,5-Diamino-6-(5'-triphosphoryl-3',4'-trihydroxy-2'-oxopentyl)-amino-4-oxopyrimidine (R04639, EC 3.5.4.16). Catalysed by GTP cyclohydrolase IA: folE.
Step 5: 7,8-Dihydroneopterin 3'-triphosphate => Dihydroneopterin phosphate. 7,8-Dihydroneopterin 3'-triphosphate + H2O <=> Dihydroneopterin phosphate + Diphosphate (R04638, EC 3.6.1.67). Catalysed by dihydroneopterin triphosphate diphosphatase: mutT2 (APJL_1170).
Step 6: Dihydroneopterin phosphate => 7,8-Dihydroneopterin. Reaction R04621. No gene is listed for this step.
  Alternative to steps 5-6: 7,8-Dihydroneopterin 3'-triphosphate => 7,8-Dihydroneopterin. 7,8-Dihydroneopterin 3'-triphosphate + 3 H2O <=> 7,8-Dihydroneopterin + 3 Orthophosphate (R04620, EC 3.1.3.1). Catalysed by alkaline phosphatase: APJL_0747.
Step 7: 7,8-Dihydroneopterin => 6-(Hydroxymethyl)-7,8-dihydropterin. 7,8-Dihydroneopterin <=> Glycolaldehyde + 6-(Hydroxymethyl)-7,8-dihydropterin (R03504, EC 4.1.2.25). Catalysed by 7,8-dihydroneopterin aldolase/epimerase/oxygenase: folB (APJL_1360).
Step 8: 6-(Hydroxymethyl)-7,8-dihydropterin => 6-Hydroxymethyl-7,8-dihydropterin diphosphate. ATP + 6-(Hydroxymethyl)-7,8-dihydropterin <=> AMP + 6-Hydroxymethyl-7,8-dihydropterin diphosphate (R03503, EC 2.7.6.3). Catalysed by 2-amino-4-hydroxy-6-hydroxymethyldihydropteridine diphosphokinase: folK (APJL_0178).
Step 9: From the product of step 7: 6-(Hydroxymethyl)-7,8-dihydropterin => Dihydropteroate. 6-(Hydroxymethyl)-7,8-dihydropterin + 4-Aminobenzoate <=> Dihydropteroate + H2O (R03066, EC 2.5.1.15). Catalysed by dihydropteroate synthase: folP (APJL_1920).
Step 10: From the product of step 8: 6-Hydroxymethyl-7,8-dihydropterin diphosphate => Dihydropteroate. 6-Hydroxymethyl-7,8-dihydropterin diphosphate + 4-Aminobenzoate <=> Diphosphate + Dihydropteroate (R03067, EC 2.5.1.15). Catalysed by dihydropteroate synthase: folP.
Step 11: Dihydropteroate => Dihydrofolate. ATP + Dihydropteroate + L-Glutamate <=> ADP + Orthophosphate + Dihydrofolate (R02237, EC 6.3.2.12, 6.3.2.17). Catalysed by dihydrofolate synthase / folylpolyglutamate synthase: folC (APJL_0627).
Step 12: Dihydrofolate <=> Tetrahydrofolate. Tetrahydrofolate + NAD+ <=> Dihydrofolate + NADH + H+ (R00936, EC 1.5.1.3). Catalysed by dihydrofolate reductase: folA (APJL_0895). Alternatively: Tetrahydrofolate + NADP+ <=> Dihydrofolate + NADPH + H+ (R00939, EC 1.5.1.3). Catalysed by dihydrofolate reductase: folA.

PreQ1 biosynthesis, GTP => 7-Aminomethyl-7-deazaguanine (module M00988, complete in this genome)
Step 1: GTP => Formamidopyrimidine nucleoside triphosphate. Reaction R00428 (folE), as in step 1 of module M00126.
Step 2: Formamidopyrimidine nucleoside triphosphate => 2,5-Diaminopyrimidine nucleoside triphosphate. Reaction R05046 (folE), as in step 2 of module M00126.
Step 3: 2,5-Diaminopyrimidine nucleoside triphosphate => 2,5-Diamino-6-(5'-triphosphoryl-3',4'-trihydroxy-2'-oxopentyl)-amino-4-oxopyrimidine. Reaction R05048 (folE), as in step 3 of module M00126.
Step 4: 2,5-Diamino-6-(5'-triphosphoryl-3',4'-trihydroxy-2'-oxopentyl)-amino-4-oxopyrimidine => 7,8-Dihydroneopterin 3'-triphosphate. Reaction R04639 (folE), as in step 4 of module M00126.
Step 5: 7,8-Dihydroneopterin 3'-triphosphate => 6-Carboxy-5,6,7,8-tetrahydropterin. 7,8-Dihydroneopterin 3'-triphosphate + H2O <=> 6-Carboxy-5,6,7,8-tetrahydropterin + Acetaldehyde + Triphosphate (R09959, EC 4.1.2.50). Catalysed by 6-pyruvoyltetrahydropterin/6-carboxytetrahydropterin synthase: APJL_1112.
Step 6: 6-Carboxy-5,6,7,8-tetrahydropterin => 7-Carboxy-7-carbaguanine. 6-Carboxy-5,6,7,8-tetrahydropterin <=> 7-Carboxy-7-carbaguanine + Ammonia (R10002, EC 4.3.99.3). Catalysed by 7-carboxy-7-deazaguanine synthase: APJL_1113.
Step 7: 7-Carboxy-7-carbaguanine => 7-Cyano-7-carbaguanine. 2 ATP + Ammonia + 7-Carboxy-7-carbaguanine <=> 2 AMP + 2 Diphosphate + 7-Cyano-7-carbaguanine (R09978, EC 6.3.4.20). Catalysed by 7-cyano-7-deazaguanine synthase: queC (APJL_1111).
Step 8: 7-Cyano-7-carbaguanine => 7-Aminomethyl-7-carbaguanine. 7-Aminomethyl-7-carbaguanine + 2 NADP+ <=> 7-Cyano-7-carbaguanine + 2 NADPH + 2 H+ (R07605, EC 1.7.1.13). Catalysed by 7-cyano-7-deazaguanine reductase: APJL_0854.

Molybdenum cofactor biosynthesis, GTP => molybdenum cofactor (module M00880, partly present)
Step 1: GTP => (8S)-3',8-Cyclo-7,8-dihydroguanosine 5'-triphosphate. GTP + S-Adenosyl-L-methionine + Reduced acceptor <=> (8S)-3',8-Cyclo-7,8-dihydroguanosine 5'-triphosphate + 5'-Deoxyadenosine + L-Methionine + Acceptor (R09394, EC 4.1.99.22). Catalysed by GTP 3',8-cyclase: moaA (APJL_0688).
Step 2: (8S)-3',8-Cyclo-7,8-dihydroguanosine 5'-triphosphate => Precursor Z. (8S)-3',8-Cyclo-7,8-dihydroguanosine 5'-triphosphate + H2O <=> Precursor Z + Diphosphate (R11372, EC 4.6.1.17). Catalysed by cyclic pyranopterin monophosphate synthase: moaC (APJL_0689).
Step 3: Precursor Z => Molybdopterin. Precursor Z + 2 Thiocarboxy-[sulfur-carrier protein] <=> Molybdopterin + 2 Sulfur-carrier protein (R09395, EC 2.8.1.12). Catalysed by molybdopterin synthase catalytic subunit: moaE (APJL_0691).
Step 4: Molybdopterin => Adenylated molybdopterin. ATP + Molybdopterin <=> Diphosphate + Adenylated molybdopterin (R09726, EC 2.7.7.75). Catalysed by molybdopterin adenylyltransferase: mog (APJL_1543).
Step 5: Adenylated molybdopterin => Molybdoenzyme molybdenum cofactor. Reaction R09735. No gene is listed for this step.

Further reactions
  GTP => 2,5-Diamino-6-(5-phospho-D-ribosylamino)pyrimidin-4(3H)-one. GTP + 4 H2O <=> Formate + 2,5-Diamino-6-(5-phospho-D-ribosylamino)pyrimidin-4(3H)-one + 2 Orthophosphate (R00425, EC 3.5.4.25). Catalysed by 3,4-dihydroxy 2-butanone 4-phosphate synthase / GTP cyclohydrolase II: ribA (APJL_0404).
  7,8-Dihydroneopterin 3'-triphosphate => 6-Pyruvoyltetrahydropterin. 7,8-Dihydroneopterin 3'-triphosphate <=> 6-Pyruvoyltetrahydropterin + Triphosphate (R04286, EC 4.2.3.12). Catalysed by 6-pyruvoyltetrahydropterin/6-carboxytetrahydropterin synthase: APJL_1112.
  7,8-Dihydroneopterin => 7,8-Dihydroxanthopterin. 7,8-Dihydroneopterin + Oxygen <=> 7,8-Dihydroxanthopterin + Formate + Glycolaldehyde (R11037, EC 1.13.11.81). Catalysed by 7,8-dihydroneopterin aldolase/epimerase/oxygenase: folB.
  7,8-Dihydroneopterin <=> 7,8-Dihydromonapterin (R11073, EC 5.1.99.8). Catalysed by 7,8-dihydroneopterin aldolase/epimerase/oxygenase: folB.
  Dihydrofolate <=> Folate. Dihydrofolate + NAD+ <=> Folate + NADH + H+ (R02235, EC 1.5.1.3). Catalysed by dihydrofolate reductase: folA.
  Folate => Tetrahydrofolate. Tetrahydrofolate + 2 NAD+ <=> Folate + 2 NADH + 2 H+ (R00937, EC 1.5.1.3). Catalysed by dihydrofolate reductase: folA.
  Tetrahydrofolate <=> THF-L-glutamate. ATP + Tetrahydrofolate + L-Glutamate <=> ADP + Orthophosphate + THF-L-glutamate (R00942, EC 6.3.2.17). Catalysed by dihydrofolate synthase / folylpolyglutamate synthase: folC.
  Folate => Tetrahydrofolate. Tetrahydrofolate + 2 NADP+ <=> Folate + 2 NADPH + 2 H+ (R00940, EC 1.5.1.3). Catalysed by dihydrofolate reductase: folA.
  Dihydrofolate <=> Folate. Dihydrofolate + NADP+ <=> Folate + NADPH + H+ (R02236, EC 1.5.1.3). Catalysed by dihydrofolate reductase: folA.
  7,8-Dihydrobiopterin => Tetrahydrobiopterin. Tetrahydrobiopterin + NADP+ <=> 7,8-Dihydrobiopterin + NADPH + H+ (R11765, EC 1.5.1.3). Catalysed by dihydrofolate reductase: folA.
  Molybdoenzyme molybdenum cofactor => Guanylyl molybdenum cofactor. Molybdoenzyme molybdenum cofactor + GTP <=> Guanylyl molybdenum cofactor + Diphosphate (R11581, EC 2.7.7.77). Catalysed by molybdopterin-guanine dinucleotide biosynthesis protein: mobAB (APJL_1909).
  Chorismate => 4-Amino-4-deoxychorismate. Chorismate + L-Glutamine <=> 4-Amino-4-deoxychorismate + L-Glutamate (R01716, EC 2.6.1.85). Catalysed by para-aminobenzoate synthetase component II: trpG (APJL_1167); para-aminobenzoate synthetase component I: pabB (APJL_1165).
  4-Amino-4-deoxychorismate => 4-Aminobenzoate. 4-Amino-4-deoxychorismate <=> 4-Aminobenzoate + Pyruvate (R05553, EC 4.1.3.38). Catalysed by 4-amino-4-deoxychorismate lyase: APJL_1164.
  THF-polyglutamate <=> THF-polyglutamate. ATP + THF-polyglutamate(n) + L-Glutamate <=> ADP + Orthophosphate + THF-polyglutamate(n+1) (R04241, EC 6.3.2.17). Catalysed by dihydrofolate synthase / folylpolyglutamate synthase: folC.

Modules complete in this genome
  Tetrahydrofolate biosynthesis, GTP => THF (M00126)
  PreQ1 biosynthesis, GTP => 7-Aminomethyl-7-deazaguanine (M00988)
